GCF_964240515.1 (pascalaldo/bigg_models_data): Cell Wall/Membrane/Envelope Metabolism
Organism: an organism or community that the file does not name
3 reactions and 3 genes.
The model file names no subsystems; reactions are grouped by the subsystem or pathway that their identifiers have in BiGG, VMH, KEGG or MetaCyc, so a group may be only a fragment of its pathway.

reaction | equation | compartment | EC | gene rule | PMID
MI1PP_1: Myo-inositol 1-phosphatase | H2O + 1D-myo-Inositol 1-phosphate → Myo-Inositol + Phosphate | cytosol | - | CLOINNGCF_964240515_15405 | -
UAGDP_1: UDP-N-acetylglucosamine diphosphorylase | N-Acetyl-D-glucosamine 1-phosphate + UTP + H+ → Diphosphate + UDP-N-acetyl-D-glucosamine | cytosol | - | CLOINNGCF_964240515_13750 | -
UAGCVT_1: UDP-N-acetylglucosamine 1-carboxyvinyltransferase | Phosphoenolpyruvate + UDP-N-acetyl-D-glucosamine → Phosphate + UDP-N-acetyl-3-O-(1-carboxyvinyl)-D-glucosamine | cytosol | - | CLOINNGCF_964240515_20890 | -

Genes: CLOINNGCF_964240515_15405, CLOINNGCF_964240515_20890, CLOINNGCF_964240515_13750